Aminoacyl-tRNA biosynthesis in Renibacterium salmoninarum (strain ATCC 33209 / DSM 20767 / JCM 11484 / NBRC 15589 / NCIMB 2235)
Subsystem of Path2Models BMID000000142039, a genome-scale metabolic model of Renibacterium salmoninarum (strain ATCC 33209 / DSM 20767 / JCM 11484 / NBRC 15589 / NCIMB 2235). It holds 25 reactions and 58 genes.
The model assigns no subsystems; reactions are grouped by the KEGG pathway of their KEGG reaction, so a group may be only a fragment of its pathway. Arrows are two-way because the pipeline did not curate directions.

- (6S)-5,6,7,8-tetrahydrofolate + N-formylmethionyl-tRNA(fMet) <=> 10-formyltetrahydrofolate(2-) + Met-tRNA(Met) in the intracellular. 10-Formyltetrahydrofolate:L-methionyl-tRNA N-formyltransferase (EC 2.1.2.9), encoded by RSal33209_2353.
- H(+) + diphosphate(3-) + AMP + Met-tRNA(Met) <=> ATP + L-methionine zwitterion + tRNA(Met) in the intracellular. L-Methionine:tRNAMet ligase (AMP-forming) (EC 6.1.1.10), encoded by RSal33209_1051 or MetaCyc_GHX1_1051_MONOMER.
- H(+) + ATP + L-cysteine zwitterion + tRNA(Cys) <=> diphosphate(3-) + AMP + L-cysteinyl-tRNA(Cys) in the intracellular. L-Cysteine:tRNA(Cys) ligase (AMP-forming) (EC 6.1.1.16), encoded by RSal33209_0411 or MetaCyc_GHX1_411_MONOMER or MetaCyc_GHX1_2044_MONOMER.
- ATP + L-glutamate + tRNA(Glu) <=> diphosphate(3-) + AMP + L-glutamyl-tRNA(Glu) in the intracellular. L-glutamate:tRNA(Glu) ligase (AMP-forming) (EC 6.1.1.17, 6.1.1.24), encoded by RSal33209_1063 or RSal33209_3355 or MetaCyc_GHX1_1063_MONOMER.
- H2O + ATP + L-glutamine zwitterion + L-glutamyl-tRNA(Glu) <=> 2 H(+) + ADP + L-glutamate + Gln-tRNA(Gln) + phosphate in the intracellular. Glu-tRNA(Gln):L-glutamine amido-ligase(ADP-forming) (EC 6.3.5.7), encoded by RSal33209_1288 or RSal33209_1289 or RSal33209_1290 or RSal33209_2315 or MetaCyc_GHX1_1288_MONOMER or MetaCyc_GHX1_1289_MONOMER or MetaCyc_GHX1_1290_MONOMER.
- H(+) + diphosphate(3-) + AMP + Gln-tRNA(Gln) <=> ATP + L-glutamine zwitterion + tRNA(Gln) in the intracellular. L-Glutamine:tRNA(Gln) ligase (AMP-forming) (EC 6.1.1.18), no gene assigned.
- H2O + ATP + L-glutamine zwitterion + L-aspartyl-tRNA(Asn) <=> 2 H(+) + ADP + L-glutamate + Asn-tRNA(Asn) + phosphate in the intracellular. Asp-tRNA(Asn):L-glutamine amido-ligase (ADP-forming) (EC 6.3.5.6), encoded by RSal33209_1288 or RSal33209_1289 or RSal33209_1290 or RSal33209_2315.
- H(+) + diphosphate(3-) + AMP + Asn-tRNA(Asn) <=> L-asparagine zwitterion + ATP + tRNA(Asn) in the intracellular. L-Asparagine:tRNA(Asn) ligase (AMP-forming) (EC 6.1.1.22), no gene assigned.
- H(+) + ATP + tRNA(Gln) + L-glutamate <=> diphosphate(3-) + AMP + L-glutamyl-tRNA(Glu) in the intracellular. L-Glutamate:tRNA(Gln) ligase (AMP-forming) (EC 6.1.1.24), encoded by MetaCyc_GHX1_1063_MONOMER.
- H(+) + diphosphate(3-) + AMP + L-isoleucyl-tRNA(Ile) <=> L-isoleucine zwitterion + ATP + tRNA(Ile) in the intracellular. L-Isoleucine:tRNA(Ile) ligase (AMP-forming) (EC 6.1.1.5), encoded by RSal33209_3258 or MetaCyc_GHX1_3258_MONOMER.
- H(+) + diphosphate(3-) + AMP + L-histidyl-tRNA(His) <=> L-histidine zwitterion + ATP + tRNA(His) in the intracellular. L-Histidine:tRNA(His) ligase (AMP-forming) (EC 6.1.1.21), encoded by RSal33209_1990 or MetaCyc_GHX1_1990_MONOMER.
- H(+) + diphosphate(3-) + AMP + L-phenylalanyl-tRNA(Phe) <=> ATP + tRNA(Phe) + L-phenylalanine in the intracellular. L-Phenylalanine:tRNA(Ala) ligase (AMP-forming) (EC 6.1.1.20), encoded by RSal33209_0760 or RSal33209_0761 or RSal33209_2741 or RSal33209_2742 or MetaCyc_GHX1_760_MONOMER or MetaCyc_GHX1_761_MONOMER or MetaCyc_GHX1_2741_MONOMER or MetaCyc_GHX1_2742_MONOMER.
- 2 H(+) + diphosphate(3-) + AMP + Arg-tRNA(Arg) <=> ATP + L-argininium(1+) + tRNA(Arg) in the intracellular. L-Arginine:tRNA(Arg) ligase (AMP-forming) (EC 6.1.1.19), encoded by RSal33209_1427 or MetaCyc_GHX1_1427_MONOMER.
- H(+) + diphosphate(3-) + AMP + glycyl-tRNA(Gly) <=> glycine + ATP + tRNA(Gly) in the intracellular. glycine:tRNA(Gly) ligase (AMP-forming) (EC 6.1.1.14), encoded by RSal33209_2931 or MetaCyc_GHX1_2930_MONOMER.
- ATP + L-aspartate(1-) + tRNA(Asp) <=> diphosphate(3-) + AMP + L-aspartyl-tRNA(Asn) in the intracellular. L-Aspartate:tRNA(Asp) ligase (AMP-forming) (EC 6.1.1.12, 6.1.1.23), encoded by RSal33209_1989 or MetaCyc_GHX1_1989_MONOMER.
- H(+) + diphosphate(3-) + AMP + L-seryl-tRNA(Ser) <=> ATP + L-serine + tRNA(Ser) in the intracellular. L-Serine:tRNA(Ser) ligase (AMP-forming) (EC 6.1.1.11), encoded by RSal33209_3225 or MetaCyc_GHX1_3225_MONOMER.
- H(+) + ATP + L-serine + tRNA(Sec) <=> diphosphate(3-) + AMP + L-seryl-tRNA(Sec) in the intracellular. L-serine:tRNASec ligase (AMP-forming) (EC 6.1.1.11), encoded by RSal33209_3225 or MetaCyc_GHX1_3225_MONOMER.
- H(+) + diphosphate(3-) + AMP + L-valyl-tRNA(Val) <=> L-valine zwitterion + ATP + tRNA(Val) in the intracellular. L-Valine:tRNAVal ligase (AMP-forming) (EC 6.1.1.9), encoded by RSal33209_3261 or MetaCyc_GHX1_3261_MONOMER.
- H(+) + diphosphate(3-) + AMP + Ala-tRNA(Ala) <=> ATP + L-alanine zwitterion + tRNA(Ala) in the intracellular. L-Alanine:tRNA(Ala) ligase (AMP-forming) (EC 6.1.1.7), encoded by RSal33209_1979 or MetaCyc_GHX1_1979_MONOMER.
- H(+) + ATP + L-lysinium(1+) + MNXM95609 <=> diphosphate(3-) + AMP + L-lysyl-tRNA(Lys) in the intracellular. L-Lysine:tRNALys ligase (AMP-forming) (EC 6.1.1.6), encoded by RSal33209_3198 or MetaCyc_GHX1_3198_MONOMER.
- H(+) + diphosphate(3-) + AMP + Leu-tRNA(Leu) <=> L-leucine zwitterion + ATP + tRNA(Leu) in the intracellular. L-Leucine:tRNA(Leu) ligase (AMP-forming) (EC 6.1.1.4), encoded by RSal33209_1940 or MetaCyc_GHX1_1940_MONOMER.
- H(+) + diphosphate(3-) + AMP + L-threonyl-tRNA(Thr) <=> L-threonine zwitterion + ATP + tRNA(Thr) in the intracellular. L-Threonine:tRNA(Thr) ligase (AMP-forming) (EC 6.1.1.3), encoded by RSal33209_1466 or RSal33209_2012 or MetaCyc_GHX1_1466_MONOMER or MetaCyc_GHX1_2012_MONOMER.
- H(+) + diphosphate(3-) + AMP + L-tryptophyl-tRNA(Trp) <=> ATP + tRNA(Trp) + L-tryptophan zwitterion in the intracellular. L-Tryptophan -tRNA(Trp) ligase (AMP-forming) (EC 6.1.1.2), encoded by RSal33209_0293 or RSal33209_3254 or MetaCyc_GHX1_293_MONOMER or MetaCyc_GHX1_3254_MONOMER.
- H(+) + diphosphate(3-) + AMP + L-tyrosyl-tRNA(Tyr) <=> ATP + L-tyrosine zwitterion + tRNA(Tyr) in the intracellular. L-Tyrosine:tRNA(Tyr) ligase (AMP-forming) (EC 6.1.1.1), encoded by RSal33209_0802 or MetaCyc_GHX1_802_MONOMER.
- H(+) + diphosphate(3-) + AMP + L-prolyl-tRNA(Pro) <=> L-proline + ATP + tRNA(Pro) in the intracellular. L-proline:tRNA(Pro) ligase (AMP-forming) (EC 6.1.1.15), encoded by RSal33209_0648 or MetaCyc_GHX1_2102_MONOMER or MetaCyc_GHX1_2197_MONOMER or MetaCyc_GHX1_648_MONOMER.

Genes: RSal33209_2353, RSal33209_1063, RSal33209_3355, MetaCyc_GHX1_1063_MONOMER, RSal33209_3258, MetaCyc_GHX1_3258_MONOMER, RSal33209_1990, MetaCyc_GHX1_1990_MONOMER, RSal33209_0760, RSal33209_0761, RSal33209_2741, RSal33209_2742, MetaCyc_GHX1_760_MONOMER, MetaCyc_GHX1_761_MONOMER, MetaCyc_GHX1_2741_MONOMER, MetaCyc_GHX1_2742_MONOMER, RSal33209_1427, MetaCyc_GHX1_1427_MONOMER, RSal33209_0411, MetaCyc_GHX1_411_MONOMER, MetaCyc_GHX1_2044_MONOMER, RSal33209_2931, MetaCyc_GHX1_2930_MONOMER, RSal33209_1989, MetaCyc_GHX1_1989_MONOMER, RSal33209_3225, MetaCyc_GHX1_3225_MONOMER, RSal33209_1051, MetaCyc_GHX1_1051_MONOMER, RSal33209_3261, MetaCyc_GHX1_3261_MONOMER, RSal33209_1979, MetaCyc_GHX1_1979_MONOMER, RSal33209_3198, MetaCyc_GHX1_3198_MONOMER, RSal33209_1940, MetaCyc_GHX1_1940_MONOMER, RSal33209_1466, RSal33209_2012, MetaCyc_GHX1_1466_MONOMER, MetaCyc_GHX1_2012_MONOMER, RSal33209_0293, RSal33209_3254, MetaCyc_GHX1_293_MONOMER, MetaCyc_GHX1_3254_MONOMER, RSal33209_0802, MetaCyc_GHX1_802_MONOMER, RSal33209_0648, MetaCyc_GHX1_2102_MONOMER, MetaCyc_GHX1_2197_MONOMER, MetaCyc_GHX1_648_MONOMER, RSal33209_1288, RSal33209_1289, RSal33209_1290, RSal33209_2315, MetaCyc_GHX1_1288_MONOMER, MetaCyc_GHX1_1289_MONOMER, MetaCyc_GHX1_1290_MONOMER